AGORA2 Enterococcus faecalis B4008: Nucleotide interconversion
Organism: Enterococcus faecalis B4008
71 reactions and 37 genes.

- 2,3-cyclic UMP(1-) + Water => 3-UMP(2-) + proton in the cytosol. 2,3-Cyclic UMP 3-nucleotidohydrolase (EC 3.1.4.16), encoded by SQ5_RS16820 or SQ5_RS04505.
- 2,3-Cyclic CMP + Water => 3-cmp + proton in the cytosol. 2,3-Cyclic CMP 3-nucleotidohydrolase (EC 3.1.4.16), encoded by SQ5_RS16820 or SQ5_RS04505.
- 2,3-Cyclic AMP + Water => 3-AMP(2-) + proton in the cytosol. 2,3-Cyclic AMP 3-nucleotidohydrolase (EC 3.1.4.16), encoded by SQ5_RS04505 or SQ5_RS16820.
- 2,3-Cyclic GMP + Water => 3-GMP + proton in the cytosol. 2,3-Cyclic GMP 3-nucleotidohydrolase (EC 3.1.4.16), encoded by SQ5_RS04505 or SQ5_RS16820.
- AMP + ATP <=> 2 ADP in the cytosol. Adenylate Kinase (EC 2.7.4.3), encoded by 1157399.3.219_17.peg.
- AMP + triphosphate(5-) <=> ADP + Diphosphate in the cytosol. adenylate kinase (Inorganic triphosphate) (EC 2.7.4.3), encoded by SQ5_RS05080.
- AMP + GTP <=> ADP + GDP in the cytosol. Adentylate Kinase (GTP) (EC 2.7.4.10, 2.7.4.4), encoded by 1157399.3.219_17.peg.
- ATP => 3,5-cyclic AMP(1-) + Diphosphate in the cytosol. Adenylate Cyclase (EC 4.6.1.1), encoded by SQ5_RS15705 or SQ5_RS15705.
- ADPribose + Water => AMP + 2 proton + alpha-D-Ribose 5-phosphate in the cytosol. ADPribose Diphosphatase (EC 3.6.1.13), encoded by SQ5_RS15820.
- Water + adenosine 3,5-bismonophosphate(4-) => AMP + hydrogenphosphate in the cytosol. 3, 5-Bisphosphate Nucleotidase (EC 3.1.3.7, 3.1.3.97), no gene assigned.
- ATP + Cytidine => ADP + CMP + proton in the cytosol. ATPcytidine 5-Phosphotransferase (EC 2.7.1.213, 2.7.1.48), encoded by SQ5_RS07220.
- Cytidine + GTP => CMP + GDP + proton in the cytosol. cytidine kinase (GTP) (EC 2.7.1.213, 2.7.1.48), encoded by SQ5_RS07220.
- ATP + CMP <=> ADP + CDP in the cytosol. Cytidylate Kinase (CMP) (EC 2.7.4.14, 2.7.4.25), encoded by SQ5_RS10775.
- AMP + CTP <=> ADP + CDP in the cytosol. adenylate kinase (CTP), encoded by 1157399.3.219_17.peg.
- ATP + CDP <=> ADP + CTP in the cytosol. Nucleoside-Diphosphate Kinase (ATP:CDP) (EC 2.7.4.6), encoded by SQ5_RS08230.
- CTP + Reduced thioredoxin => dCTP + Water + Oxidized thioredoxin in the cytosol. ribonucleoside-triphosphate reductase (CTP) (EC 1.17.4.2), encoded by SQ5_RS16075.
- AMP + dCTP <=> ADP + dCDP in the cytosol. adenylate kinase (dCTP), encoded by 1157399.3.219_17.peg.
- ATP + dCMP <=> ADP + dCDP in the cytosol. Cytidylate Kinase (dCMP) (EC 2.7.4.13, 2.7.4.14, 2.7.4.25), encoded by SQ5_RS10775.
- ATP + dCDP <=> ADP + dCTP in the cytosol. Nucleoside-Diphosphate Kinase (ATP:dCDP) (EC 2.7.4.6), encoded by SQ5_RS08230.
- CDP + Reduced thioredoxin => dCDP + Water + Oxidized thioredoxin in the cytosol. Ribonucleoside-Diphosphate Reductase (CDP) (EC 1.17.4.1), encoded by SQ5_RS20390 and (SQ5_RS10510 or SQ5_RS20395) and SQ5_RS20385.
- ATP + Deoxyuridine => ADP + dUMP + proton in the cytosol. Deoxyuridine Kinase (ATP:Deoxyuridine) (EC 2.7.1.145, 2.7.1.21), encoded by SQ5_RS15165.
- dUMP + 5,10-Methylenetetrahydrofolate => 7,8-Dihydrofolate + dTMP in the cytosol. Thymidylate Synthase (EC 2.1.1.45), encoded by 1157399.3.1607_20.peg or 1157399.3.3214_20.peg.
- ATP + dTMP => ADP + dTDP in the cytosol. DTMP Kinase (EC 2.7.4.12, 2.7.4.13, 2.7.4.9), encoded by SQ5_RS16125.
- AMP + dTTP <=> ADP + dTDP in the cytosol. adenylate kinase (dTTP), encoded by 1157399.3.219_17.peg.
- ATP + dTDP <=> ADP + dTTP in the cytosol. Nucleoside-Diphosphate Kinase (ATP:dTDP) (EC 2.7.4.6), encoded by SQ5_RS08230.
- Deoxyuridine + hydrogenphosphate <=> 2-Deoxy-D-ribose 1-phosphate + uracil in the cytosol. Deoxyuridine Phosphorylase (EC 2.4.2.1, 2.4.2.2, 2.4.2.3, 2.4.2.4), encoded by (SQ5_RS04895 or SQ5_RS04890) or SQ5_RS04840.
- Water + Inosine => Hypoxanthine + D-ribose in the cytosol. Inosine hydrolase (EC 3.2.2.8), encoded by SQ5_RS12535.
- Water + Hypoxanthine + Nicotinamide adenine dinucleotide => proton + Nicotinamide adenine dinucleotide - reduced + Xanthine in the cytosol. hypoxanthine dehydrogenase (EC 1.17.1.4), encoded by SQ5_RS15235 or SQ5_RS15235.
- hydrogenphosphate + xanthosine <=> alpha-D-Ribose 1-phosphate + Xanthine in the cytosol. Purine-Nucleoside Phosphorylase (Xanthosine) (EC 2.4.2.-, 2.4.2.1), encoded by SQ5_RS04890 or SQ5_RS04895.
- Adenosine + hydrogenphosphate <=> Adenine + alpha-D-Ribose 1-phosphate in the cytosol. Purine-Nucleoside Phosphorylase (Adenosine) (EC 2.4.2.1), encoded by SQ5_RS04890 or SQ5_RS04895.
- Adenine + Water + proton => Hypoxanthine + Ammonium in the cytosol. adenine deaminase (EC 3.5.4.2), encoded by SQ5_RS09200.
- ATP + GDP <=> ADP + GTP in the cytosol. Nucleoside-Diphosphate Kinase (ATP:GDP) (EC 2.7.4.6), encoded by SQ5_RS08230.
- ATP + UDP <=> ADP + UTP in the cytosol. Nucleoside-Diphosphate Kinase (ATP:UDP) (EC 2.7.4.6), encoded by 1157399.3.1088_16.peg.
- ATP + Ammonium + UTP => ADP + CTP + 2 proton + hydrogenphosphate in the cytosol. CTP Synthase (NH3) (EC 6.3.4.2), encoded by SQ5_RS08835.
- Cytidine + UTP => CMP + proton + UDP in the cytosol. UTPcytidine 5-phosphotransferase (EC 2.7.1.48), encoded by SQ5_RS07220.
- Reduced thioredoxin + UTP => dUTP + Water + Oxidized thioredoxin in the cytosol. ribonucleoside-triphosphate reductase (UTP) (EC 1.17.4.2), encoded by SQ5_RS16075.
- AMP + dUTP <=> ADP + dUDP in the cytosol. adenylate kinase (dUTP), encoded by 1157399.3.219_17.peg.
- ATP + dUDP <=> ADP + dUTP in the cytosol. Nucleoside-Diphosphate Kinase (ATP:dUDP) (EC 2.7.4.6), encoded by SQ5_RS08230.
- AMP + UTP <=> ADP + UDP in the cytosol. Uridine triphosphate:AMP phosphotransferase (EC 2.7.4.10), encoded by 1157399.3.219_17.peg.
- AMP + Water => Adenosine + hydrogenphosphate in the cytosol. 5-Nucleotidase (AMP) (EC 3.1.3.5), encoded by SQ5_RS04505.
- ADP + Reduced thioredoxin => dADP + Water + Oxidized thioredoxin in the cytosol. Ribonucleoside-Diphosphate Reductase (ADP) (EC 1.17.4.1), encoded by SQ5_RS20385 and (SQ5_RS20395 or SQ5_RS10510) and SQ5_RS20390.
- AMP + dATP <=> ADP + dADP in the cytosol. adenylate kinase (dATP), encoded by 1157399.3.219_17.peg.
- dATP + GMP <=> dADP + GDP in the cytosol. guanylate kinase (GMPdATP) (EC 2.7.4.8), encoded by SQ5_RS18225 or SQ5_RS15355.
- ATP + dADP <=> ADP + dATP in the cytosol. Nucleoside-Diphosphate Kinase (ATP:dADP) (EC 2.7.4.6), encoded by SQ5_RS08230.
- ATP + dAMP(2-) <=> ADP + dADP in the cytosol. ATP:AMP Phosphotransferase Ec:2.7.4.11, encoded by SQ5_RS05080.
- GDP + Reduced thioredoxin => dGDP + Water + Oxidized thioredoxin in the cytosol. Ribonucleoside-Diphosphate Reductase (GDP) (EC 1.17.4.1), encoded by SQ5_RS20390 and (SQ5_RS10510 or SQ5_RS20395) and SQ5_RS20385.
- AMP + dGTP <=> ADP + dGDP in the cytosol. adenylate kinase (dGTP), encoded by 1157399.3.219_17.peg.
- ATP + dGMP <=> ADP + dGDP in the cytosol. Deoxyguanylate Kinase (dGMP:ATP) (EC 2.7.4.12, 2.7.4.13, 2.7.4.8), encoded by SQ5_RS15355 or SQ5_RS18225.
- ATP + dGDP <=> ADP + dGTP in the cytosol. Nucleoside-Diphosphate Kinase (ATP:dGDP) (EC 2.7.4.6), encoded by SQ5_RS08230.
- Reduced thioredoxin + UDP => dUDP + Water + Oxidized thioredoxin in the cytosol. Ribonucleoside-Diphosphate Reductase (UDP) (EC 1.17.4.1), encoded by (SQ5_RS20395 or SQ5_RS10510) and SQ5_RS20390 and SQ5_RS20385.
- ATP + Reduced thioredoxin => dATP + Water + Oxidized thioredoxin in the cytosol. ribonucleoside-triphosphate reductase (ATP) (EC 1.17.4.2), encoded by SQ5_RS16075.
- GTP + Reduced thioredoxin => dGTP + Water + Oxidized thioredoxin in the cytosol. ribonucleoside-triphosphate reductase (GTP) (EC 1.17.4.2), encoded by SQ5_RS16075.
- ATP + proton + sulfate => 5-adenylyl sulfate(2-) + Diphosphate in the cytosol. Sulfate Adenylyltransferase (EC 2.7.7.4), encoded by 1157399.3.1369_11.peg.
- ATP + Thymidine => ADP + dTMP + proton in the cytosol. Thymidine Kinase (ATP:Thymidine) (EC 2.7.1.145, 2.7.1.21), encoded by SQ5_RS15165.
- ATP + UMP => ADP + UDP in the cytosol. uridylate kinase (UMP) (EC 2.7.4.22), encoded by 1157399.3.2329_15.peg.
- L-aspartate + GTP + IMP => N6-(1,2-Dicarboxyethyl)-AMP + GDP + 2 proton + hydrogenphosphate in the cytosol. Adenylosuccinate Synthase (EC 6.3.4.4), encoded by 1157399.3.57.peg.
- Cytidine + ITP(3-) => CMP + proton + IDP(3-) in the cytosol. ITPcytidine 5-phosphotransferase (EC 2.7.4.14), encoded by SQ5_RS10775.
- ATP + IDP(3-) <=> ADP + ITP(3-) in the cytosol. Nucleoside-Diphosphate Kinase (ATP:IDP) (EC 2.7.4.6), encoded by SQ5_RS08230.
- 2-deoxyadenosine + Water + proton => Deoxyinosine + Ammonium in the cytosol. Deoxyadenosine Deaminase (EC 3.5.4.4), encoded by SQ5_RS04830.
- ATP + 2-deoxyadenosine => ADP + dAMP(2-) + proton in the cytosol. Deoxyadenosine Kinase (EC 2.7.1.145, 2.7.1.74, 2.7.1.76), encoded by SQ5_RS06830 and SQ5_RS06830.
- dAMP(2-) + Water => 2-deoxyadenosine + hydrogenphosphate in the cytosol. 5-Nucleotidase (dAMP) (EC 3.1.3.5, 3.1.3.89), encoded by SQ5_RS04505.
- ATP + GMP <=> ADP + GDP in the cytosol. Guanylate Kinase (GMP:ATP) (EC 2.7.4.8), encoded by SQ5_RS18225 or SQ5_RS15355.
- GMP + 2 proton + Nicotinamide adenine dinucleotide phosphate - reduced => IMP + Nicotinamide adenine dinucleotide phosphate + Ammonium in the cytosol. GMP Reductase (EC 1.7.1.7), encoded by 1157399.3.2358.peg.
- Water + IMP + Nicotinamide adenine dinucleotide => proton + Nicotinamide adenine dinucleotide - reduced + Xanthosine 5-phosphate in the cytosol. IMP Dehydrogenase (EC 1.1.1.205), encoded by 1157399.3.163_19.peg or 1157399.3.1950_19.peg.
- ATP + L-glutamine + Water + Xanthosine 5-phosphate => AMP + L-glutamate + GMP + 2 proton + Diphosphate in the cytosol. GMP Synthase (EC 6.3.5.2), encoded by 1157399.3.4_17.peg.
- GMP + Water => Guanosine + hydrogenphosphate in the cytosol. 5-Nucleotidase (GMP) (EC 3.1.3.5), encoded by SQ5_RS04505.
- Guanosine + Water => Guanine + D-ribose in the cytosol. Guanosine ribohydrolase (EC 3.2.2.1), encoded by SQ5_RS12535.
- Water + Xanthosine 5-phosphate => hydrogenphosphate + xanthosine in the cytosol. 5-Nucleotidase (XMP) (EC 3.1.3.5), encoded by SQ5_RS04505.
- Water + xanthosine => D-ribose + Xanthine in the cytosol. Xanthosine hydrolase (EC 3.2.2.8), encoded by SQ5_RS12535.
- dGMP + Water => Deoxyguanosine + hydrogenphosphate in the cytosol. 5-Nucleotidase (dGMP) (EC 3.1.3.5, 3.1.3.89), encoded by SQ5_RS04505.
- ATP + Deoxyguanosine => ADP + dGMP + proton in the cytosol. ATP:Deoxyguanosine 5-Phosphotransferase (EC 2.7.1.113), encoded by SQ5_RS06830 and SQ5_RS06830.